AGORA2 Enterococcus faecium UAA947: Starch and sucrose metabolism
Organism: Enterococcus faecium UAA947
10 reactions and 10 genes.

1. 1,4-beta-D-Glucan glucohydrolase (BGLA), EC 3.2.1.21
   cellobiose + H2O → 2 D-glucose  (cytosol)
   Genes: U9E_RS07255 or U9E_RS12065 or U9E_RS13915 or U9E_RS13455
   MetaNetX MNXR6106

2. beta-glucosidase (methyl-alpha-D-glucoside) (MADGBG), EC 3.2.1.21
   H2O + alpha-Methyl-D-glucoside ⇌ D-glucose + methanol  (cytosol)
   Genes: U9E_RS13915 or U9E_RS13455 or U9E_RS12065 or U9E_RS07255
   MetaNetX MNXR94312

3. beta-glucosidase (MBDGBG), EC 3.2.1.21
   H2O + beta-Methylglucoside ⇌ D-glucose + methanol  (cytosol)
   Genes: U9E_RS07255 or U9E_RS12065 or U9E_RS13455 or U9E_RS13915
   MetaNetX MNXR94313

4. Maltose phosphorylase (MLTP4), EC 2.4.1.8
   Maltose + phosphate ⇌ beta D-Glucose 1-phosphate + D-glucose  (cytosol)
   Genes: U9E_RS13045 and U9E_RS13045
   MetaNetX MNXR93724

5. alpha,alpha-Trehalose:orthophosphate beta-D-glucosyltransferase (TREGLUDR2), EC 2.4.1.64
   phosphate + Trehalose ⇌ beta D-Glucose 1-phosphate + D-glucose  (cytosol)
   Genes: U9E_RS13045 and U9E_RS13045
   MetaNetX MNXR93767

6. beta-fructofuranosidase (FFSD), EC 3.2.1.26
   H2O + Sucrose 6-phosphate → D-Fructose + D-Glucose 6-phosphate  (cytosol)
   Genes: U9E_RS07675
   MetaNetX MNXR82862

7. Alpha-Glucosidase (MALT), EC 3.2.1.20
   H2O + Maltose → 2 D-glucose  (cytosol)
   Genes: U9E_RS05605
   KEGG R00028; MetaNetX MNXR101350

8. maltose-6-phosphate hydrolase (MALT6PH), EC 3.2.1.122
   H2O + Maltose 6-phosphate → D-Glucose 6-phosphate + D-glucose  (cytosol)
   Genes: U9E_RS07485
   MetaNetX MNXR93691

9. maltose O-acetyltransferase (MALTATr), EC 2.3.1.79
   Acetyl-CoA + Maltose ⇌ Acetyl-maltose + CoA  (cytosol)
   Genes: U9E_RS04490
   MetaNetX MNXR3392

10. trehalose-6-phosphate hydrolase (TRE6PH), EC 3.2.1.93
   H2O + alpha,alpha-Trehalose 6-phosphate → D-Glucose 6-phosphate + D-glucose  (cytosol)
   Genes: U9E_RS12855
   MetaNetX MNXR93690